Organism: Homo sapiens

Pathways:
De Novo Triacylglycerol Biosynthesis TG(20:3(5Z,8Z,11Z)/14:1(9Z)/20:2(11Z,14Z)) (SMP34858); De Novo Triacylglycerol Biosynthesis TG(20:3(5Z,8Z,11Z)/14:1(9Z)/20:3(5Z,8Z,11Z)) (SMP23099); De Novo Triacylglycerol Biosynthesis TG(20:3(5Z,8Z,11Z)/14:1(9Z)/20:3(8Z,11Z,14Z)) (SMP34859); De Novo Triacylglycerol Biosynthesis TG(20:3(5Z,8Z,11Z)/14:1(9Z)/20:4(5Z,8Z,11Z,14Z)) (SMP23104); De Novo Triacylglycerol Biosynthesis TG(20:3(5Z,8Z,11Z)/14:1(9Z)/20:4(8Z,11Z,14Z,17Z)) (SMP23110); De Novo Triacylglycerol Biosynthesis TG(20:3(5Z,8Z,11Z)/14:1(9Z)/20:5(5Z,8Z,11Z,14Z,17Z)) (SMP23111); De Novo Triacylglycerol Biosynthesis TG(20:3(5Z,8Z,11Z)/14:1(9Z)/22:1(13Z)) (SMP23100); De Novo Triacylglycerol Biosynthesis TG(20:3(5Z,8Z,11Z)/14:1(9Z)/22:2(13Z,16Z)) (SMP23105); De Novo Triacylglycerol Biosynthesis TG(20:3(5Z,8Z,11Z)/14:1(9Z)/22:4(7Z,10Z,13Z,16Z)) (SMP23106); De Novo Triacylglycerol Biosynthesis TG(20:3(5Z,8Z,11Z)/14:1(9Z)/22:5(4Z,7Z,10Z,13Z,16Z)) (SMP23107); De Novo Triacylglycerol Biosynthesis TG(20:3(5Z,8Z,11Z)/14:1(9Z)/22:5(7Z,10Z,13Z,16Z,19Z)) (SMP23112); De Novo Triacylglycerol Biosynthesis TG(20:3(5Z,8Z,11Z)/14:1(9Z)/22:6(4Z,7Z,10Z,13Z,16Z,19Z)) (SMP23113); De Novo Triacylglycerol Biosynthesis TG(20:3(5Z,8Z,11Z)/14:1(9Z)/24:1(15Z)) (SMP23101); De Novo Triacylglycerol Biosynthesis TG(20:3(5Z,8Z,11Z)/15:0/18:2(9Z,12Z)) (SMP23012); De Novo Triacylglycerol Biosynthesis TG(20:3(5Z,8Z,11Z)/15:0/18:3(6Z,9Z,12Z)) (SMP23013); De Novo Triacylglycerol Biosynthesis TG(20:3(5Z,8Z,11Z)/15:0/18:3(9Z,12Z,15Z)) (SMP23018); De Novo Triacylglycerol Biosynthesis TG(20:3(5Z,8Z,11Z)/15:0/18:4(6Z,9Z,12Z,15Z)) (SMP23019); De Novo Triacylglycerol Biosynthesis TG(20:3(5Z,8Z,11Z)/15:0/20:2(11Z,14Z)) (SMP34860); De Novo Triacylglycerol Biosynthesis TG(20:3(5Z,8Z,11Z)/15:0/20:3(5Z,8Z,11Z)) (SMP23009); De Novo Triacylglycerol Biosynthesis TG(20:3(5Z,8Z,11Z)/15:0/20:3(8Z,11Z,14Z)) (SMP34861); De Novo Triacylglycerol Biosynthesis TG(20:3(5Z,8Z,11Z)/15:0/20:4(5Z,8Z,11Z,14Z)) (SMP23014); De Novo Triacylglycerol Biosynthesis TG(20:3(5Z,8Z,11Z)/15:0/20:4(8Z,11Z,14Z,17Z)) (SMP23020); De Novo Triacylglycerol Biosynthesis TG(20:3(5Z,8Z,11Z)/15:0/20:5(5Z,8Z,11Z,14Z,17Z)) (SMP23021); De Novo Triacylglycerol Biosynthesis TG(20:3(5Z,8Z,11Z)/15:0/22:1(13Z)) (SMP23010); De Novo Triacylglycerol Biosynthesis TG(20:3(5Z,8Z,11Z)/15:0/22:2(13Z,16Z)) (SMP23015); De Novo Triacylglycerol Biosynthesis TG(20:3(5Z,8Z,11Z)/15:0/22:4(7Z,10Z,13Z,16Z)) (SMP23016); De Novo Triacylglycerol Biosynthesis TG(20:3(5Z,8Z,11Z)/15:0/22:5(4Z,7Z,10Z,13Z,16Z)) (SMP23017); De Novo Triacylglycerol Biosynthesis TG(20:3(5Z,8Z,11Z)/15:0/22:5(7Z,10Z,13Z,16Z,19Z)) (SMP23022); De Novo Triacylglycerol Biosynthesis TG(20:3(5Z,8Z,11Z)/15:0/22:6(4Z,7Z,10Z,13Z,16Z,19Z)) (SMP23023); De Novo Triacylglycerol Biosynthesis TG(20:3(5Z,8Z,11Z)/15:0/24:1(15Z)) (SMP23011); De Novo Triacylglycerol Biosynthesis TG(20:3(5Z,8Z,11Z)/16:0/18:2(9Z,12Z)) (SMP23027); De Novo Triacylglycerol Biosynthesis TG(20:3(5Z,8Z,11Z)/16:0/18:3(6Z,9Z,12Z)) (SMP23028); De Novo Triacylglycerol Biosynthesis TG(20:3(5Z,8Z,11Z)/16:0/18:3(9Z,12Z,15Z)) (SMP23033); De Novo Triacylglycerol Biosynthesis TG(20:3(5Z,8Z,11Z)/16:0/18:4(6Z,9Z,12Z,15Z)) (SMP23034); De Novo Triacylglycerol Biosynthesis TG(20:3(5Z,8Z,11Z)/16:0/20:2(11Z,14Z)) (SMP34862); De Novo Triacylglycerol Biosynthesis TG(20:3(5Z,8Z,11Z)/16:0/20:3(5Z,8Z,11Z)) (SMP23024); De Novo Triacylglycerol Biosynthesis TG(20:3(5Z,8Z,11Z)/16:0/20:3(8Z,11Z,14Z)) (SMP34863); De Novo Triacylglycerol Biosynthesis TG(20:3(5Z,8Z,11Z)/16:0/20:4(5Z,8Z,11Z,14Z)) (SMP23029); De Novo Triacylglycerol Biosynthesis TG(20:3(5Z,8Z,11Z)/16:0/20:4(8Z,11Z,14Z,17Z)) (SMP23035); De Novo Triacylglycerol Biosynthesis TG(20:3(5Z,8Z,11Z)/16:0/20:5(5Z,8Z,11Z,14Z,17Z)) (SMP23036); De Novo Triacylglycerol Biosynthesis TG(20:3(5Z,8Z,11Z)/16:0/22:1(13Z)) (SMP23025); De Novo Triacylglycerol Biosynthesis TG(20:3(5Z,8Z,11Z)/16:0/22:2(13Z,16Z)) (SMP23030); De Novo Triacylglycerol Biosynthesis TG(20:3(5Z,8Z,11Z)/16:0/22:4(7Z,10Z,13Z,16Z)) (SMP23031); De Novo Triacylglycerol Biosynthesis TG(20:3(5Z,8Z,11Z)/16:0/22:5(4Z,7Z,10Z,13Z,16Z)) (SMP23032); De Novo Triacylglycerol Biosynthesis TG(20:3(5Z,8Z,11Z)/16:0/22:5(7Z,10Z,13Z,16Z,19Z)) (SMP23037); De Novo Triacylglycerol Biosynthesis TG(20:3(5Z,8Z,11Z)/16:0/22:6(4Z,7Z,10Z,13Z,16Z,19Z)) (SMP23038); De Novo Triacylglycerol Biosynthesis TG(20:3(5Z,8Z,11Z)/16:0/24:1(15Z)) (SMP23026); De Novo Triacylglycerol Biosynthesis TG(20:3(5Z,8Z,11Z)/16:1(9Z)/18:2(9Z,12Z)) (SMP23117); De Novo Triacylglycerol Biosynthesis TG(20:3(5Z,8Z,11Z)/16:1(9Z)/18:3(6Z,9Z,12Z)) (SMP23118); De Novo Triacylglycerol Biosynthesis TG(20:3(5Z,8Z,11Z)/16:1(9Z)/18:3(9Z,12Z,15Z)) (SMP23123); De Novo Triacylglycerol Biosynthesis TG(20:3(5Z,8Z,11Z)/16:1(9Z)/18:4(6Z,9Z,12Z,15Z)) (SMP23124); De Novo Triacylglycerol Biosynthesis TG(20:3(5Z,8Z,11Z)/16:1(9Z)/20:2(11Z,14Z)) (SMP34864); De Novo Triacylglycerol Biosynthesis TG(20:3(5Z,8Z,11Z)/16:1(9Z)/20:3(5Z,8Z,11Z)) (SMP23114); De Novo Triacylglycerol Biosynthesis TG(20:3(5Z,8Z,11Z)/16:1(9Z)/20:3(8Z,11Z,14Z)) (SMP34865); De Novo Triacylglycerol Biosynthesis TG(20:3(5Z,8Z,11Z)/16:1(9Z)/20:4(5Z,8Z,11Z,14Z)) (SMP23119); De Novo Triacylglycerol Biosynthesis TG(20:3(5Z,8Z,11Z)/16:1(9Z)/20:4(8Z,11Z,14Z,17Z)) (SMP23125); De Novo Triacylglycerol Biosynthesis TG(20:3(5Z,8Z,11Z)/16:1(9Z)/20:5(5Z,8Z,11Z,14Z,17Z)) (SMP23126); De Novo Triacylglycerol Biosynthesis TG(20:3(5Z,8Z,11Z)/16:1(9Z)/22:1(13Z)) (SMP23115); De Novo Triacylglycerol Biosynthesis TG(20:3(5Z,8Z,11Z)/16:1(9Z)/22:2(13Z,16Z)) (SMP23120); De Novo Triacylglycerol Biosynthesis TG(20:3(5Z,8Z,11Z)/16:1(9Z)/22:4(7Z,10Z,13Z,16Z)) (SMP23121); De Novo Triacylglycerol Biosynthesis TG(20:3(5Z,8Z,11Z)/16:1(9Z)/22:5(4Z,7Z,10Z,13Z,16Z)) (SMP23122); De Novo Triacylglycerol Biosynthesis TG(20:3(5Z,8Z,11Z)/16:1(9Z)/22:5(7Z,10Z,13Z,16Z,19Z)) (SMP23127); De Novo Triacylglycerol Biosynthesis TG(20:3(5Z,8Z,11Z)/16:1(9Z)/22:6(4Z,7Z,10Z,13Z,16Z,19Z)) (SMP23128); De Novo Triacylglycerol Biosynthesis TG(20:3(5Z,8Z,11Z)/16:1(9Z)/24:1(15Z)) (SMP23116); De Novo Triacylglycerol Biosynthesis TG(20:3(5Z,8Z,11Z)/18:0/18:2(9Z,12Z)) (SMP23042); De Novo Triacylglycerol Biosynthesis TG(20:3(5Z,8Z,11Z)/18:0/18:3(6Z,9Z,12Z)) (SMP23043); De Novo Triacylglycerol Biosynthesis TG(20:3(5Z,8Z,11Z)/18:0/18:3(9Z,12Z,15Z)) (SMP23048); De Novo Triacylglycerol Biosynthesis TG(20:3(5Z,8Z,11Z)/18:0/18:4(6Z,9Z,12Z,15Z)) (SMP23049); De Novo Triacylglycerol Biosynthesis TG(20:3(5Z,8Z,11Z)/18:0/20:2(11Z,14Z)) (SMP34866); De Novo Triacylglycerol Biosynthesis TG(20:3(5Z,8Z,11Z)/18:0/20:3(5Z,8Z,11Z)) (SMP23039); De Novo Triacylglycerol Biosynthesis TG(20:3(5Z,8Z,11Z)/18:0/20:3(8Z,11Z,14Z)) (SMP34867); De Novo Triacylglycerol Biosynthesis TG(20:3(5Z,8Z,11Z)/18:0/20:4(5Z,8Z,11Z,14Z)) (SMP23044); De Novo Triacylglycerol Biosynthesis TG(20:3(5Z,8Z,11Z)/18:0/20:4(8Z,11Z,14Z,17Z)) (SMP23050); De Novo Triacylglycerol Biosynthesis TG(20:3(5Z,8Z,11Z)/18:0/20:5(5Z,8Z,11Z,14Z,17Z)) (SMP23051); De Novo Triacylglycerol Biosynthesis TG(20:3(5Z,8Z,11Z)/18:0/22:1(13Z)) (SMP23040); De Novo Triacylglycerol Biosynthesis TG(20:3(5Z,8Z,11Z)/18:0/22:2(13Z,16Z)) (SMP23045); De Novo Triacylglycerol Biosynthesis TG(20:3(5Z,8Z,11Z)/18:0/22:4(7Z,10Z,13Z,16Z)) (SMP23046); De Novo Triacylglycerol Biosynthesis TG(20:3(5Z,8Z,11Z)/18:0/22:5(4Z,7Z,10Z,13Z,16Z)) (SMP23047); De Novo Triacylglycerol Biosynthesis TG(20:3(5Z,8Z,11Z)/18:0/22:5(7Z,10Z,13Z,16Z,19Z)) (SMP23052); De Novo Triacylglycerol Biosynthesis TG(20:3(5Z,8Z,11Z)/18:0/22:6(4Z,7Z,10Z,13Z,16Z,19Z)) (SMP23053); De Novo Triacylglycerol Biosynthesis TG(20:3(5Z,8Z,11Z)/18:0/24:1(15Z)) (SMP23041); De Novo Triacylglycerol Biosynthesis TG(20:3(5Z,8Z,11Z)/18:1(11Z)/18:2(9Z,12Z)) (SMP23132); De Novo Triacylglycerol Biosynthesis TG(20:3(5Z,8Z,11Z)/18:1(11Z)/18:3(6Z,9Z,12Z)) (SMP23133); De Novo Triacylglycerol Biosynthesis TG(20:3(5Z,8Z,11Z)/18:1(11Z)/18:3(9Z,12Z,15Z)) (SMP23138); De Novo Triacylglycerol Biosynthesis TG(20:3(5Z,8Z,11Z)/18:1(11Z)/18:4(6Z,9Z,12Z,15Z)) (SMP23139); De Novo Triacylglycerol Biosynthesis TG(20:3(5Z,8Z,11Z)/18:1(11Z)/20:2(11Z,14Z)) (SMP34868); De Novo Triacylglycerol Biosynthesis TG(20:3(5Z,8Z,11Z)/18:1(11Z)/20:3(5Z,8Z,11Z)) (SMP23129); De Novo Triacylglycerol Biosynthesis TG(20:3(5Z,8Z,11Z)/18:1(11Z)/20:3(8Z,11Z,14Z)) (SMP34869); De Novo Triacylglycerol Biosynthesis TG(20:3(5Z,8Z,11Z)/18:1(11Z)/20:4(5Z,8Z,11Z,14Z)) (SMP23134); De Novo Triacylglycerol Biosynthesis TG(20:3(5Z,8Z,11Z)/18:1(11Z)/20:4(8Z,11Z,14Z,17Z)) (SMP23140); De Novo Triacylglycerol Biosynthesis TG(20:3(5Z,8Z,11Z)/18:1(11Z)/20:5(5Z,8Z,11Z,14Z,17Z)) (SMP23141); De Novo Triacylglycerol Biosynthesis TG(20:3(5Z,8Z,11Z)/18:1(11Z)/22:1(13Z)) (SMP23130); De Novo Triacylglycerol Biosynthesis TG(20:3(5Z,8Z,11Z)/18:1(11Z)/22:2(13Z,16Z)) (SMP23135); De Novo Triacylglycerol Biosynthesis TG(20:3(5Z,8Z,11Z)/18:1(11Z)/22:4(7Z,10Z,13Z,16Z)) (SMP23136); De Novo Triacylglycerol Biosynthesis TG(20:3(5Z,8Z,11Z)/18:1(11Z)/22:5(4Z,7Z,10Z,13Z,16Z)) (SMP23137); De Novo Triacylglycerol Biosynthesis TG(20:3(5Z,8Z,11Z)/18:1(11Z)/22:5(7Z,10Z,13Z,16Z,19Z)) (SMP23142); De Novo Triacylglycerol Biosynthesis TG(20:3(5Z,8Z,11Z)/18:1(11Z)/22:6(4Z,7Z,10Z,13Z,16Z,19Z)) (SMP23143); De Novo Triacylglycerol Biosynthesis TG(20:3(5Z,8Z,11Z)/18:1(11Z)/24:1(15Z)) (SMP23131); De Novo Triacylglycerol Biosynthesis TG(20:3(5Z,8Z,11Z)/18:1(9Z)/18:2(9Z,12Z)) (SMP23147); De Novo Triacylglycerol Biosynthesis TG(20:3(5Z,8Z,11Z)/18:1(9Z)/18:3(6Z,9Z,12Z)) (SMP23148); De Novo Triacylglycerol Biosynthesis TG(20:3(5Z,8Z,11Z)/18:1(9Z)/18:3(9Z,12Z,15Z)) (SMP23153); De Novo Triacylglycerol Biosynthesis TG(20:3(5Z,8Z,11Z)/18:1(9Z)/18:4(6Z,9Z,12Z,15Z)) (SMP23154); De Novo Triacylglycerol Biosynthesis TG(20:3(5Z,8Z,11Z)/18:1(9Z)/20:2(11Z,14Z)) (SMP34870); De Novo Triacylglycerol Biosynthesis TG(20:3(5Z,8Z,11Z)/18:1(9Z)/20:3(5Z,8Z,11Z)) (SMP23144); De Novo Triacylglycerol Biosynthesis TG(20:3(5Z,8Z,11Z)/18:1(9Z)/20:3(8Z,11Z,14Z)) (SMP34871); De Novo Triacylglycerol Biosynthesis TG(20:3(5Z,8Z,11Z)/18:1(9Z)/20:4(5Z,8Z,11Z,14Z)) (SMP23149); De Novo Triacylglycerol Biosynthesis TG(20:3(5Z,8Z,11Z)/18:1(9Z)/20:4(8Z,11Z,14Z,17Z)) (SMP23155); De Novo Triacylglycerol Biosynthesis TG(20:3(5Z,8Z,11Z)/18:1(9Z)/20:5(5Z,8Z,11Z,14Z,17Z)) (SMP23156); De Novo Triacylglycerol Biosynthesis TG(20:3(5Z,8Z,11Z)/18:1(9Z)/22:1(13Z)) (SMP23145); De Novo Triacylglycerol Biosynthesis TG(20:3(5Z,8Z,11Z)/18:1(9Z)/22:2(13Z,16Z)) (SMP23150); De Novo Triacylglycerol Biosynthesis TG(20:3(5Z,8Z,11Z)/18:1(9Z)/22:4(7Z,10Z,13Z,16Z)) (SMP23151); De Novo Triacylglycerol Biosynthesis TG(20:3(5Z,8Z,11Z)/18:1(9Z)/22:5(4Z,7Z,10Z,13Z,16Z)) (SMP23152); De Novo Triacylglycerol Biosynthesis TG(20:3(5Z,8Z,11Z)/18:1(9Z)/22:5(7Z,10Z,13Z,16Z,19Z)) (SMP23157); De Novo Triacylglycerol Biosynthesis TG(20:3(5Z,8Z,11Z)/18:1(9Z)/22:6(4Z,7Z,10Z,13Z,16Z,19Z)) (SMP23158); De Novo Triacylglycerol Biosynthesis TG(20:3(5Z,8Z,11Z)/18:1(9Z)/24:1(15Z)) (SMP23146); De Novo Triacylglycerol Biosynthesis TG(20:3(5Z,8Z,11Z)/18:2(9Z,12Z)/18:2(9Z,12Z)) (SMP23222); De Novo Triacylglycerol Biosynthesis TG(20:3(5Z,8Z,11Z)/18:2(9Z,12Z)/18:3(6Z,9Z,12Z)) (SMP23223); De Novo Triacylglycerol Biosynthesis TG(20:3(5Z,8Z,11Z)/18:2(9Z,12Z)/18:3(9Z,12Z,15Z)) (SMP23228); De Novo Triacylglycerol Biosynthesis TG(20:3(5Z,8Z,11Z)/18:2(9Z,12Z)/18:4(6Z,9Z,12Z,15Z)) (SMP23229); De Novo Triacylglycerol Biosynthesis TG(20:3(5Z,8Z,11Z)/18:2(9Z,12Z)/20:2(11Z,14Z)) (SMP34872); De Novo Triacylglycerol Biosynthesis TG(20:3(5Z,8Z,11Z)/18:2(9Z,12Z)/20:3(5Z,8Z,11Z)) (SMP23219); De Novo Triacylglycerol Biosynthesis TG(20:3(5Z,8Z,11Z)/18:2(9Z,12Z)/20:3(8Z,11Z,14Z)) (SMP34873); De Novo Triacylglycerol Biosynthesis TG(20:3(5Z,8Z,11Z)/18:2(9Z,12Z)/20:4(5Z,8Z,11Z,14Z)) (SMP23224); De Novo Triacylglycerol Biosynthesis TG(20:3(5Z,8Z,11Z)/18:2(9Z,12Z)/20:4(8Z,11Z,14Z,17Z)) (SMP23230); De Novo Triacylglycerol Biosynthesis TG(20:3(5Z,8Z,11Z)/18:2(9Z,12Z)/20:5(5Z,8Z,11Z,14Z,17Z)) (SMP23231); De Novo Triacylglycerol Biosynthesis TG(20:3(5Z,8Z,11Z)/18:2(9Z,12Z)/22:1(13Z)) (SMP23220); De Novo Triacylglycerol Biosynthesis TG(20:3(5Z,8Z,11Z)/18:2(9Z,12Z)/22:2(13Z,16Z)) (SMP23225); De Novo Triacylglycerol Biosynthesis TG(20:3(5Z,8Z,11Z)/18:2(9Z,12Z)/22:4(7Z,10Z,13Z,16Z)) (SMP23226); De Novo Triacylglycerol Biosynthesis TG(20:3(5Z,8Z,11Z)/18:2(9Z,12Z)/22:5(4Z,7Z,10Z,13Z,16Z)) (SMP23227); De Novo Triacylglycerol Biosynthesis TG(20:3(5Z,8Z,11Z)/18:2(9Z,12Z)/22:5(7Z,10Z,13Z,16Z,19Z)) (SMP23232); De Novo Triacylglycerol Biosynthesis TG(20:3(5Z,8Z,11Z)/18:2(9Z,12Z)/22:6(4Z,7Z,10Z,13Z,16Z,19Z)) (SMP23233); De Novo Triacylglycerol Biosynthesis TG(20:3(5Z,8Z,11Z)/18:2(9Z,12Z)/24:1(15Z)) (SMP23221); De Novo Triacylglycerol Biosynthesis TG(20:3(5Z,8Z,11Z)/18:3(6Z,9Z,12Z)/18:2(9Z,12Z)) (SMP23237); De Novo Triacylglycerol Biosynthesis TG(20:3(5Z,8Z,11Z)/18:3(6Z,9Z,12Z)/18:3(6Z,9Z,12Z)) (SMP23238); De Novo Triacylglycerol Biosynthesis TG(20:3(5Z,8Z,11Z)/18:3(6Z,9Z,12Z)/18:3(9Z,12Z,15Z)) (SMP23243); De Novo Triacylglycerol Biosynthesis TG(20:3(5Z,8Z,11Z)/18:3(6Z,9Z,12Z)/18:4(6Z,9Z,12Z,15Z)) (SMP23244); De Novo Triacylglycerol Biosynthesis TG(20:3(5Z,8Z,11Z)/18:3(6Z,9Z,12Z)/20:2(11Z,14Z)) (SMP34874); De Novo Triacylglycerol Biosynthesis TG(20:3(5Z,8Z,11Z)/18:3(6Z,9Z,12Z)/20:3(5Z,8Z,11Z)) (SMP23234); De Novo Triacylglycerol Biosynthesis TG(20:3(5Z,8Z,11Z)/18:3(6Z,9Z,12Z)/20:3(8Z,11Z,14Z)) (SMP34875); De Novo Triacylglycerol Biosynthesis TG(20:3(5Z,8Z,11Z)/18:3(6Z,9Z,12Z)/20:4(5Z,8Z,11Z,14Z)) (SMP23239); De Novo Triacylglycerol Biosynthesis TG(20:3(5Z,8Z,11Z)/18:3(6Z,9Z,12Z)/20:4(8Z,11Z,14Z,17Z)) (SMP23245); De Novo Triacylglycerol Biosynthesis TG(20:3(5Z,8Z,11Z)/18:3(6Z,9Z,12Z)/20:5(5Z,8Z,11Z,14Z,17Z)) (SMP23246); De Novo Triacylglycerol Biosynthesis TG(20:3(5Z,8Z,11Z)/18:3(6Z,9Z,12Z)/22:1(13Z)) (SMP23235); De Novo Triacylglycerol Biosynthesis TG(20:3(5Z,8Z,11Z)/18:3(6Z,9Z,12Z)/22:2(13Z,16Z)) (SMP23240); De Novo Triacylglycerol Biosynthesis TG(20:3(5Z,8Z,11Z)/18:3(6Z,9Z,12Z)/22:4(7Z,10Z,13Z,16Z)) (SMP23241); De Novo Triacylglycerol Biosynthesis TG(20:3(5Z,8Z,11Z)/18:3(6Z,9Z,12Z)/22:5(4Z,7Z,10Z,13Z,16Z)) (SMP23242); De Novo Triacylglycerol Biosynthesis TG(20:3(5Z,8Z,11Z)/18:3(6Z,9Z,12Z)/22:5(7Z,10Z,13Z,16Z,19Z)) (SMP23247); De Novo Triacylglycerol Biosynthesis TG(20:3(5Z,8Z,11Z)/18:3(6Z,9Z,12Z)/22:6(4Z,7Z,10Z,13Z,16Z,19Z)) (SMP23248); De Novo Triacylglycerol Biosynthesis TG(20:3(5Z,8Z,11Z)/18:3(6Z,9Z,12Z)/24:1(15Z)) (SMP23236); De Novo Triacylglycerol Biosynthesis TG(20:3(5Z,8Z,11Z)/18:3(9Z,12Z,15Z)/18:2(9Z,12Z)) (SMP23312); De Novo Triacylglycerol Biosynthesis TG(20:3(5Z,8Z,11Z)/18:3(9Z,12Z,15Z)/18:3(6Z,9Z,12Z)) (SMP23313); De Novo Triacylglycerol Biosynthesis TG(20:3(5Z,8Z,11Z)/18:3(9Z,12Z,15Z)/18:3(9Z,12Z,15Z)) (SMP23318); De Novo Triacylglycerol Biosynthesis TG(20:3(5Z,8Z,11Z)/18:3(9Z,12Z,15Z)/18:4(6Z,9Z,12Z,15Z)) (SMP23319); De Novo Triacylglycerol Biosynthesis TG(20:3(5Z,8Z,11Z)/18:3(9Z,12Z,15Z)/20:2(11Z,14Z)) (SMP34876); De Novo Triacylglycerol Biosynthesis TG(20:3(5Z,8Z,11Z)/18:3(9Z,12Z,15Z)/20:3(5Z,8Z,11Z)) (SMP23309); De Novo Triacylglycerol Biosynthesis TG(20:3(5Z,8Z,11Z)/18:3(9Z,12Z,15Z)/20:3(8Z,11Z,14Z)) (SMP34877); De Novo Triacylglycerol Biosynthesis TG(20:3(5Z,8Z,11Z)/18:3(9Z,12Z,15Z)/20:4(5Z,8Z,11Z,14Z)) (SMP23314); De Novo Triacylglycerol Biosynthesis TG(20:3(5Z,8Z,11Z)/18:3(9Z,12Z,15Z)/20:4(8Z,11Z,14Z,17Z)) (SMP23320); De Novo Triacylglycerol Biosynthesis TG(20:3(5Z,8Z,11Z)/18:3(9Z,12Z,15Z)/20:5(5Z,8Z,11Z,14Z,17Z)) (SMP23321); De Novo Triacylglycerol Biosynthesis TG(20:3(5Z,8Z,11Z)/18:3(9Z,12Z,15Z)/22:1(13Z)) (SMP23310); De Novo Triacylglycerol Biosynthesis TG(20:3(5Z,8Z,11Z)/18:3(9Z,12Z,15Z)/22:2(13Z,16Z)) (SMP23315); De Novo Triacylglycerol Biosynthesis TG(20:3(5Z,8Z,11Z)/18:3(9Z,12Z,15Z)/22:4(7Z,10Z,13Z,16Z)) (SMP23316); De Novo Triacylglycerol Biosynthesis TG(20:3(5Z,8Z,11Z)/18:3(9Z,12Z,15Z)/22:5(4Z,7Z,10Z,13Z,16Z)) (SMP23317); De Novo Triacylglycerol Biosynthesis TG(20:3(5Z,8Z,11Z)/18:3(9Z,12Z,15Z)/22:5(7Z,10Z,13Z,16Z,19Z)) (SMP23322); De Novo Triacylglycerol Biosynthesis TG(20:3(5Z,8Z,11Z)/18:3(9Z,12Z,15Z)/22:6(4Z,7Z,10Z,13Z,16Z,19Z)) (SMP23323); De Novo Triacylglycerol Biosynthesis TG(20:3(5Z,8Z,11Z)/18:3(9Z,12Z,15Z)/24:1(15Z)) (SMP23311); De Novo Triacylglycerol Biosynthesis TG(20:3(5Z,8Z,11Z)/18:4(6Z,9Z,12Z,15Z)/18:2(9Z,12Z)) (SMP23327); De Novo Triacylglycerol Biosynthesis TG(20:3(5Z,8Z,11Z)/18:4(6Z,9Z,12Z,15Z)/18:3(6Z,9Z,12Z)) (SMP23328); De Novo Triacylglycerol Biosynthesis TG(20:3(5Z,8Z,11Z)/18:4(6Z,9Z,12Z,15Z)/18:3(9Z,12Z,15Z)) (SMP23333); De Novo Triacylglycerol Biosynthesis TG(20:3(5Z,8Z,11Z)/18:4(6Z,9Z,12Z,15Z)/18:4(6Z,9Z,12Z,15Z)) (SMP23334); De Novo Triacylglycerol Biosynthesis TG(20:3(5Z,8Z,11Z)/18:4(6Z,9Z,12Z,15Z)/20:2(11Z,14Z)) (SMP34878); De Novo Triacylglycerol Biosynthesis TG(20:3(5Z,8Z,11Z)/18:4(6Z,9Z,12Z,15Z)/20:3(5Z,8Z,11Z)) (SMP23324); De Novo Triacylglycerol Biosynthesis TG(20:3(5Z,8Z,11Z)/18:4(6Z,9Z,12Z,15Z)/20:3(8Z,11Z,14Z)) (SMP34879); De Novo Triacylglycerol Biosynthesis TG(20:3(5Z,8Z,11Z)/18:4(6Z,9Z,12Z,15Z)/20:4(5Z,8Z,11Z,14Z)) (SMP23329); De Novo Triacylglycerol Biosynthesis TG(20:3(5Z,8Z,11Z)/18:4(6Z,9Z,12Z,15Z)/20:4(8Z,11Z,14Z,17Z)) (SMP23335); De Novo Triacylglycerol Biosynthesis TG(20:3(5Z,8Z,11Z)/18:4(6Z,9Z,12Z,15Z)/20:5(5Z,8Z,11Z,14Z,17Z)) (SMP23336); De Novo Triacylglycerol Biosynthesis TG(20:3(5Z,8Z,11Z)/18:4(6Z,9Z,12Z,15Z)/22:1(13Z)) (SMP23325); De Novo Triacylglycerol Biosynthesis TG(20:3(5Z,8Z,11Z)/18:4(6Z,9Z,12Z,15Z)/22:2(13Z,16Z)) (SMP23330); De Novo Triacylglycerol Biosynthesis TG(20:3(5Z,8Z,11Z)/18:4(6Z,9Z,12Z,15Z)/22:4(7Z,10Z,13Z,16Z)) (SMP23331); De Novo Triacylglycerol Biosynthesis TG(20:3(5Z,8Z,11Z)/18:4(6Z,9Z,12Z,15Z)/22:5(4Z,7Z,10Z,13Z,16Z)) (SMP23332); De Novo Triacylglycerol Biosynthesis TG(20:3(5Z,8Z,11Z)/18:4(6Z,9Z,12Z,15Z)/22:5(7Z,10Z,13Z,16Z,19Z)) (SMP23337); De Novo Triacylglycerol Biosynthesis TG(20:3(5Z,8Z,11Z)/18:4(6Z,9Z,12Z,15Z)/22:6(4Z,7Z,10Z,13Z,16Z,19Z)) (SMP23338); De Novo Triacylglycerol Biosynthesis TG(20:3(5Z,8Z,11Z)/18:4(6Z,9Z,12Z,15Z)/24:1(15Z)) (SMP23326); De Novo Triacylglycerol Biosynthesis TG(20:3(5Z,8Z,11Z)/20:0/18:2(9Z,12Z)) (SMP23057); De Novo Triacylglycerol Biosynthesis TG(20:3(5Z,8Z,11Z)/20:0/18:3(6Z,9Z,12Z)) (SMP23058); De Novo Triacylglycerol Biosynthesis TG(20:3(5Z,8Z,11Z)/20:0/18:3(9Z,12Z,15Z)) (SMP23063); De Novo Triacylglycerol Biosynthesis TG(20:3(5Z,8Z,11Z)/20:0/18:4(6Z,9Z,12Z,15Z)) (SMP23064); De Novo Triacylglycerol Biosynthesis TG(20:3(5Z,8Z,11Z)/20:0/20:2(11Z,14Z)) (SMP34880); De Novo Triacylglycerol Biosynthesis TG(20:3(5Z,8Z,11Z)/20:0/20:3(5Z,8Z,11Z)) (SMP23054); De Novo Triacylglycerol Biosynthesis TG(20:3(5Z,8Z,11Z)/20:0/20:3(8Z,11Z,14Z)) (SMP34881); De Novo Triacylglycerol Biosynthesis TG(20:3(5Z,8Z,11Z)/20:0/20:4(5Z,8Z,11Z,14Z)) (SMP23059); De Novo Triacylglycerol Biosynthesis TG(20:3(5Z,8Z,11Z)/20:0/20:4(8Z,11Z,14Z,17Z)) (SMP23065); De Novo Triacylglycerol Biosynthesis TG(20:3(5Z,8Z,11Z)/20:0/20:5(5Z,8Z,11Z,14Z,17Z)) (SMP23066); De Novo Triacylglycerol Biosynthesis TG(20:3(5Z,8Z,11Z)/20:0/22:1(13Z)) (SMP23055); De Novo Triacylglycerol Biosynthesis TG(20:3(5Z,8Z,11Z)/20:0/22:2(13Z,16Z)) (SMP23060); De Novo Triacylglycerol Biosynthesis TG(20:3(5Z,8Z,11Z)/20:0/22:4(7Z,10Z,13Z,16Z)) (SMP23061); De Novo Triacylglycerol Biosynthesis TG(20:3(5Z,8Z,11Z)/20:0/22:5(4Z,7Z,10Z,13Z,16Z)) (SMP23062); De Novo Triacylglycerol Biosynthesis TG(20:3(5Z,8Z,11Z)/20:0/22:5(7Z,10Z,13Z,16Z,19Z)) (SMP23067); De Novo Triacylglycerol Biosynthesis TG(20:3(5Z,8Z,11Z)/20:0/22:6(4Z,7Z,10Z,13Z,16Z,19Z)) (SMP23068); De Novo Triacylglycerol Biosynthesis TG(20:3(5Z,8Z,11Z)/20:0/24:1(15Z)) (SMP23056); De Novo Triacylglycerol Biosynthesis TG(20:3(5Z,8Z,11Z)/20:1(11Z)/18:2(9Z,12Z)) (SMP23162); De Novo Triacylglycerol Biosynthesis TG(20:3(5Z,8Z,11Z)/20:1(11Z)/18:3(6Z,9Z,12Z)) (SMP23163); De Novo Triacylglycerol Biosynthesis TG(20:3(5Z,8Z,11Z)/20:1(11Z)/18:3(9Z,12Z,15Z)) (SMP23168); De Novo Triacylglycerol Biosynthesis TG(20:3(5Z,8Z,11Z)/20:1(11Z)/18:4(6Z,9Z,12Z,15Z)) (SMP23169); De Novo Triacylglycerol Biosynthesis TG(20:3(5Z,8Z,11Z)/20:1(11Z)/20:2(11Z,14Z)) (SMP34882); De Novo Triacylglycerol Biosynthesis TG(20:3(5Z,8Z,11Z)/20:1(11Z)/20:3(5Z,8Z,11Z)) (SMP23159); De Novo Triacylglycerol Biosynthesis TG(20:3(5Z,8Z,11Z)/20:1(11Z)/20:3(8Z,11Z,14Z)) (SMP34883); De Novo Triacylglycerol Biosynthesis TG(20:3(5Z,8Z,11Z)/20:1(11Z)/20:4(5Z,8Z,11Z,14Z)) (SMP23164); De Novo Triacylglycerol Biosynthesis TG(20:3(5Z,8Z,11Z)/20:1(11Z)/20:4(8Z,11Z,14Z,17Z)) (SMP23170); De Novo Triacylglycerol Biosynthesis TG(20:3(5Z,8Z,11Z)/20:1(11Z)/20:5(5Z,8Z,11Z,14Z,17Z)) (SMP23171); De Novo Triacylglycerol Biosynthesis TG(20:3(5Z,8Z,11Z)/20:1(11Z)/22:1(13Z)) (SMP23160); De Novo Triacylglycerol Biosynthesis TG(20:3(5Z,8Z,11Z)/20:1(11Z)/22:2(13Z,16Z)) (SMP23165); De Novo Triacylglycerol Biosynthesis TG(20:3(5Z,8Z,11Z)/20:1(11Z)/22:4(7Z,10Z,13Z,16Z)) (SMP23166); De Novo Triacylglycerol Biosynthesis TG(20:3(5Z,8Z,11Z)/20:1(11Z)/22:5(4Z,7Z,10Z,13Z,16Z)) (SMP23167); De Novo Triacylglycerol Biosynthesis TG(20:3(5Z,8Z,11Z)/20:1(11Z)/22:5(7Z,10Z,13Z,16Z,19Z)) (SMP23172); De Novo Triacylglycerol Biosynthesis TG(20:3(5Z,8Z,11Z)/20:1(11Z)/22:6(4Z,7Z,10Z,13Z,16Z,19Z)) (SMP23173); De Novo Triacylglycerol Biosynthesis TG(20:3(5Z,8Z,11Z)/20:1(11Z)/24:1(15Z)) (SMP23161); De Novo Triacylglycerol Biosynthesis TG(20:3(5Z,8Z,11Z)/20:2(11Z,14Z)/18:2(9Z,12Z)) (SMP34884); De Novo Triacylglycerol Biosynthesis TG(20:3(5Z,8Z,11Z)/20:2(11Z,14Z)/18:3(6Z,9Z,12Z)) (SMP34885); De Novo Triacylglycerol Biosynthesis TG(20:3(5Z,8Z,11Z)/20:2(11Z,14Z)/18:3(9Z,12Z,15Z)) (SMP34886); De Novo Triacylglycerol Biosynthesis TG(20:3(5Z,8Z,11Z)/20:2(11Z,14Z)/18:4(6Z,9Z,12Z,15Z)) (SMP34887); De Novo Triacylglycerol Biosynthesis TG(20:3(5Z,8Z,11Z)/20:2(11Z,14Z)/20:2(11Z,14Z)) (SMP34888); De Novo Triacylglycerol Biosynthesis TG(20:3(5Z,8Z,11Z)/20:2(11Z,14Z)/20:3(5Z,8Z,11Z)) (SMP34889); De Novo Triacylglycerol Biosynthesis TG(20:3(5Z,8Z,11Z)/20:2(11Z,14Z)/20:3(8Z,11Z,14Z)) (SMP34890); De Novo Triacylglycerol Biosynthesis TG(20:3(5Z,8Z,11Z)/20:2(11Z,14Z)/20:4(5Z,8Z,11Z,14Z)) (SMP34891); De Novo Triacylglycerol Biosynthesis TG(20:3(5Z,8Z,11Z)/20:2(11Z,14Z)/20:4(8Z,11Z,14Z,17Z)) (SMP34892); De Novo Triacylglycerol Biosynthesis TG(20:3(5Z,8Z,11Z)/20:2(11Z,14Z)/20:5(5Z,8Z,11Z,14Z,17Z)) (SMP34893); De Novo Triacylglycerol Biosynthesis TG(20:3(5Z,8Z,11Z)/20:2(11Z,14Z)/22:1(13Z)) (SMP34894); De Novo Triacylglycerol Biosynthesis TG(20:3(5Z,8Z,11Z)/20:2(11Z,14Z)/22:2(13Z,16Z)) (SMP34895); De Novo Triacylglycerol Biosynthesis TG(20:3(5Z,8Z,11Z)/20:2(11Z,14Z)/22:4(7Z,10Z,13Z,16Z)) (SMP34896); De Novo Triacylglycerol Biosynthesis TG(20:3(5Z,8Z,11Z)/20:2(11Z,14Z)/22:5(4Z,7Z,10Z,13Z,16Z)) (SMP34897); De Novo Triacylglycerol Biosynthesis TG(20:3(5Z,8Z,11Z)/20:2(11Z,14Z)/22:5(7Z,10Z,13Z,16Z,19Z)) (SMP34898); De Novo Triacylglycerol Biosynthesis TG(20:3(5Z,8Z,11Z)/20:2(11Z,14Z)/22:6(4Z,7Z,10Z,13Z,16Z,19Z)) (SMP34899); De Novo Triacylglycerol Biosynthesis TG(20:3(5Z,8Z,11Z)/20:2(11Z,14Z)/24:1(15Z)) (SMP34900); De Novo Triacylglycerol Biosynthesis TG(20:3(5Z,8Z,11Z)/20:3(5Z,8Z,11Z)/18:2(9Z,12Z)) (SMP23177); De Novo Triacylglycerol Biosynthesis TG(20:3(5Z,8Z,11Z)/20:3(5Z,8Z,11Z)/18:3(6Z,9Z,12Z)) (SMP23178); De Novo Triacylglycerol Biosynthesis TG(20:3(5Z,8Z,11Z)/20:3(5Z,8Z,11Z)/18:3(9Z,12Z,15Z)) (SMP23183); De Novo Triacylglycerol Biosynthesis TG(20:3(5Z,8Z,11Z)/20:3(5Z,8Z,11Z)/18:4(6Z,9Z,12Z,15Z)) (SMP23184); De Novo Triacylglycerol Biosynthesis TG(20:3(5Z,8Z,11Z)/20:3(5Z,8Z,11Z)/20:2(11Z,14Z)) (SMP34901); De Novo Triacylglycerol Biosynthesis TG(20:3(5Z,8Z,11Z)/20:3(5Z,8Z,11Z)/20:3(5Z,8Z,11Z)) (SMP23174)

Protein: Glycerol-3-phosphate acyltransferase 1, mitochondrial (gene GPAM, UniProt Q9HCL2, HMDBP00838, locus 10q25.2); also called GPAT-1 (part 119 of 163)